Transport, Outer Membrane Porin in Alloprevotella tannerae ATCC 51259
Subsystem of EMBL GEMs Alloprevotella tannerae ATCC 51259, a genome-scale metabolic model of Alloprevotella tannerae ATCC 51259. It holds 56 reactions and 3 genes.
The model file names no subsystems; reactions are grouped by the subsystem or pathway that their identifiers have in BiGG, VMH, KEGG or MetaCyc, so a group may be only a fragment of its pathway.

- Meso-2,6-Diaminoheptanedioate [extracellular space] <-> Meso-2,6-Diaminoheptanedioate [periplasm]. Meso-2,6-Diaminoheptanedioate transport via diffusion (extracellular to periplasm), no gene assigned.
- L-alanine-D-glutamate-meso-2,6-diaminoheptanedioate [extracellular space] <-> L-alanine-D-glutamate-meso-2,6-diaminoheptanedioate [periplasm]. LalaDgluMdap (tripeptide) transport via diffusion (extracellular to periplasm), no gene assigned.
- Acetate [extracellular space] <-> Acetate [periplasm]. Acetate transport via diffusion (extracellular to periplasm), encoded by GCWU000325_RS01030 [WP_006254055_1] or GCWU000325_RS03495 [WP_006254735_1].
- N-Acetyl-D-glucosamine(anhydrous)N-Acetylmuramic acid [extracellular space] <-> N-Acetyl-D-glucosamine(anhydrous)N-Acetylmuramic acid [periplasm]. GlcNAc-anhMurNAc transport via diffusion (extracellular to periplasm), no gene assigned.
- L-Asparagine [extracellular space] <-> L-Asparagine [periplasm]. L-asparagine transport via diffusion (extracellular to periplasm), no gene assigned.
- L-Aspartate [extracellular space] <-> L-Aspartate [periplasm]. L-aspartate transport via diffusion (extracellular to periplasm), no gene assigned.
- Butyrate (n-C4:0) [extracellular space] <-> Butyrate (n-C4:0) [periplasm]. Butyrate transport via diffusion (extracellular to periplasm), encoded by GCWU000325_RS01030 [WP_006254055_1] or GCWU000325_RS03495 [WP_006254735_1].
- Calcium [extracellular space] <-> Calcium [periplasm]. Calcium (Ca+2) transport via diffusion (extracellular to periplasm) (EC 3.6.3.8), encoded by GCWU000325_RS01030 [WP_006254055_1] or GCWU000325_RS03495 [WP_006254735_1].
- Cadmium [extracellular space] <-> Cadmium [periplasm]. Cadmium (Cd+2) transport via diffusion (extracellular to periplasm), encoded by GCWU000325_RS01030 [WP_006254055_1] or GCWU000325_RS03495 [WP_006254735_1].
- Chloride [extracellular space] <-> Chloride [periplasm]. Chloride (Cl-1) transport via diffusion (extracellular to periplasm), encoded by GCWU000325_RS01030 [WP_006254055_1] or GCWU000325_RS03495 [WP_006254735_1].
- CO2 [extracellular space] <-> CO2 [periplasm]. CO2 transport via diffusion (extracellular to periplasm), encoded by GCWU000325_RS01030 [WP_006254055_1] or GCWU000325_RS03495 [WP_006254735_1].
- Co2+ [extracellular space] <-> Co2+ [periplasm]. Cobalt (Co+2) transport via diffusion (extracellular to periplasm), encoded by GCWU000325_RS01030 [WP_006254055_1] or GCWU000325_RS03495 [WP_006254735_1].
- Cu2+ [extracellular space] <-> Cu2+ [periplasm]. Copper (Cu+2) transport via diffusion (extracellular to periplasm), encoded by GCWU000325_RS01030 [WP_006254055_1] or GCWU000325_RS03495 [WP_006254735_1].
- Cytidine [extracellular space] <-> Cytidine [periplasm]. Cytidine transport via diffusion (extracellular to periplasm), no gene assigned.
- Decanoate (n-C10:0) [extracellular space] <-> Decanoate (n-C10:0) [periplasm]. Decanoate transport via diffusion (extracellular to periplasm), no gene assigned.
- Deoxyguanosine [extracellular space] <-> Deoxyguanosine [periplasm]. Deoxyguanosine transport via diffusion (extracellular to periplasm), no gene assigned.
- Deoxyinosine [extracellular space] <-> Deoxyinosine [periplasm]. Deoxyinosine transport via diffusion (extracellular to periplasm), no gene assigned.
- Ethanolamine [extracellular space] <-> Ethanolamine [periplasm]. Ethanolamine transport via diffusion (extracellular), no gene assigned.
- Ethanol [extracellular space] <-> Ethanol [periplasm]. Ethanol transport via diffusion (extracellular to periplasm), encoded by GCWU000325_RS01030 [WP_006254055_1] or GCWU000325_RS03495 [WP_006254735_1].
- Fe2+ [extracellular space] <-> Fe2+ [periplasm]. Iron (II) transport via diffusion (extracellular to periplasm), encoded by GCWU000325_RS01030 [WP_006254055_1] or GCWU000325_RS03495 [WP_006254735_1].
- Formate [extracellular space] <-> Formate [periplasm]. Formate transport via diffusion (extracellular to periplasm), encoded by GCWU000325_RS01030 [WP_006254055_1] or GCWU000325_RS03495 [WP_006254735_1].
- L-Fucose [extracellular space] <-> L-Fucose [periplasm]. L-fucose transport via diffusion (extracellular to periplasm), no gene assigned.
- Sn-Glycero-3-phospho-1-inositol [extracellular space] <-> Sn-Glycero-3-phospho-1-inositol [periplasm]. Glycero-3-phospho-1-inositol transport via diffusion (extracellular to periplasm), no gene assigned.
- D-Glucuronate [extracellular space] <-> D-Glucuronate [periplasm]. D-glucuronat transport via diffusion (extracellular to periplasm), encoded by GCWU000325_RS01030 [WP_006254055_1] or GCWU000325_RS03495 [WP_006254735_1].
- L-Glutamine [extracellular space] <-> L-Glutamine [periplasm]. L-glutamine transport via diffusion (extracellular to periplasm), no gene assigned.
- Glycerol [extracellular space] <-> Glycerol [periplasm]. Glycerol transport via diffusion (extracellular to periplasm), encoded by GCWU000325_RS01030 [WP_006254055_1] or GCWU000325_RS03495 [WP_006254735_1].
- Guanosine [extracellular space] <-> Guanosine [periplasm]. Guanosine transport via diffusion (extracellular to periplasm), no gene assigned.
- H2O [extracellular space] <-> H2O [periplasm]. H2O transport via diffusion (extracellular to periplasm), encoded by GCWU000325_RS01030 [WP_006254055_1] or GCWU000325_RS03495 [WP_006254735_1] or porE [WP_006255746_1] (can also be spontaneous).
- Hydrogen sulfide [extracellular space] <-> Hydrogen sulfide [periplasm]. H2s transport via diffusion (extracellular to periplasm), no gene assigned.
- H2 [extracellular space] <-> H2 [periplasm]. Hydrogen transport via diffusion (extracellular to periplasm), encoded by GCWU000325_RS01030 [WP_006254055_1] or GCWU000325_RS03495 [WP_006254735_1].
- H+ [extracellular space] <-> H+ [periplasm]. Proton transport via diffusion (extracellular to periplasm), encoded by GCWU000325_RS01030 [WP_006254055_1] or GCWU000325_RS03495 [WP_006254735_1].
- L-Isoleucine [extracellular space] <-> L-Isoleucine [periplasm]. L-isoleucine transport via diffusion (extracellular to periplasm), encoded by GCWU000325_RS01030 [WP_006254055_1] or GCWU000325_RS03495 [WP_006254735_1].
- Potassium [extracellular space] <-> Potassium [periplasm]. Potassium transport via diffusion (extracellular to periplasm), encoded by GCWU000325_RS01030 [WP_006254055_1] or GCWU000325_RS03495 [WP_006254735_1].
- L-alanine-L-glutamate [extracellular space] <-> L-alanine-L-glutamate [periplasm]. L-alanyl-L-glutamate transport via diffusion (extracellular to periplasm), no gene assigned.
- L-Leucine [extracellular space] <-> L-Leucine [periplasm]. L-leucine transport via diffusion (extracellular to periplasm), encoded by GCWU000325_RS01030 [WP_006254055_1] or GCWU000325_RS03495 [WP_006254735_1].
- L-Lysine [extracellular space] <-> L-Lysine [periplasm]. L-lysine transport via diffusion (extracellular to periplasm), encoded by GCWU000325_RS01030 [WP_006254055_1] or GCWU000325_RS03495 [WP_006254735_1].
- Methanol [extracellular space] <-> Methanol [periplasm]. Methanol transport via diffusion (extracellular to periplasm), encoded by GCWU000325_RS01030 [WP_006254055_1] or GCWU000325_RS03495 [WP_006254735_1].
- Magnesium [extracellular space] <-> Magnesium [periplasm]. Magnesium (Mg+2) transport via diffusion (extracellular to periplasm), encoded by GCWU000325_RS01030 [WP_006254055_1] or GCWU000325_RS03495 [WP_006254735_1].
- Sodium [extracellular space] <-> Sodium [periplasm]. Sodium transport via diffusion (extracellular to periplasm), encoded by GCWU000325_RS01030 [WP_006254055_1] or GCWU000325_RS03495 [WP_006254735_1].
- Ammonium [extracellular space] <-> Ammonium [periplasm]. Ammonia transport via diffusion (extracellular to periplasm), encoded by GCWU000325_RS01030 [WP_006254055_1] or GCWU000325_RS03495 [WP_006254735_1] (can also be spontaneous).
- Nickel [extracellular space] <-> Nickel [periplasm]. Nickel transport via diffusion (extracellular to periplasm), encoded by GCWU000325_RS01030 [WP_006254055_1] or GCWU000325_RS03495 [WP_006254735_1].
- Nitrite [extracellular space] <-> Nitrite [periplasm]. Nitrite transport via diffusion (extracellular to periplasm), encoded by GCWU000325_RS01030 [WP_006254055_1] or GCWU000325_RS03495 [WP_006254735_1].
- Nitrate [extracellular space] <-> Nitrate [periplasm]. Nitrate transport via diffusion (extracellular to periplasm), encoded by GCWU000325_RS01030 [WP_006254055_1] or GCWU000325_RS03495 [WP_006254735_1].
- Phosphate [extracellular space] <-> Phosphate [periplasm]. Phosphate transport via diffusion (extracellular to periplasm), encoded by GCWU000325_RS01030 [WP_006254055_1] or GCWU000325_RS03495 [WP_006254735_1].
- (R)-Pantothenate [extracellular space] <-> (R)-Pantothenate [periplasm]. Pantothenate transport via diffusion (extracellular to periplasm), no gene assigned.
- Propionate (n-C3:0) [extracellular space] <-> Propionate (n-C3:0) [periplasm]. Propionate transport via diffusion, encoded by GCWU000325_RS01030 [WP_006254055_1] or GCWU000325_RS03495 [WP_006254735_1].
- L-Prolinylglycine [extracellular space] <-> L-Prolinylglycine [periplasm]. L-Prolinylglycine transport via diffusion (extracellular to periplasm), no gene assigned.
- Pyruvate [extracellular space] <-> Pyruvate [periplasm]. Pyruvate transport via diffusion (extracellular to periplasm), encoded by GCWU000325_RS01030 [WP_006254055_1] or GCWU000325_RS03495 [WP_006254735_1].
- Sulfite [extracellular space] <-> Sulfite [periplasm]. Sulfite transport via diffusion (extracellular to periplasm), encoded by GCWU000325_RS01030 [WP_006254055_1] or GCWU000325_RS03495 [WP_006254735_1].
- Sulfate [extracellular space] <-> Sulfate [periplasm]. Sulfate transport via diffusion (extracellular to periplasm), encoded by GCWU000325_RS01030 [WP_006254055_1] or GCWU000325_RS03495 [WP_006254735_1].
- D-tartrate [extracellular space] <-> D-tartrate [periplasm]. D-tartrate transport via diffusion (extracellular to periplasm), no gene assigned.
- Thymidine [extracellular space] <-> Thymidine [periplasm]. Thymidine transport via diffusion (extracellular to periplasm), no gene assigned.
- Thiosulfate [extracellular space] <-> Thiosulfate [periplasm]. Thiosulfate transport via diffusion (extracellular to periplasm), encoded by GCWU000325_RS01030 [WP_006254055_1] or GCWU000325_RS03495 [WP_006254735_1].
- L-Valine [extracellular space] <-> L-Valine [periplasm]. L-valine transport via diffusion (extracellular to periplasm), encoded by GCWU000325_RS01030 [WP_006254055_1] or GCWU000325_RS03495 [WP_006254735_1].
- Xanthosine [extracellular space] <-> Xanthosine [periplasm]. Xanthosine transport via diffusion (extracellular to periplasm), no gene assigned.
- Zinc [extracellular space] <-> Zinc [periplasm]. Zinc (Zn+2) transport via diffusion (extracellular to periplasm), encoded by GCWU000325_RS01030 [WP_006254055_1] or GCWU000325_RS03495 [WP_006254735_1].